iECDH1ME8569_1439 (pascalaldo/bigg_models_data): Transport, Inner Membrane (part 2 of 2)
Organism: an organism or community that the file does not name
331 reactions and 253 genes.
The model file names no subsystems; reactions are grouped by the subsystem or pathway that their identifiers have in BiGG, VMH, KEGG or MetaCyc, so a group may be only a fragment of its pathway.

- L-alanine-D-glutamate [periplasm] + H+ [periplasm] => L-alanine-D-glutamate [cytosol] + H+ [cytosol]. L-alanyl-D-glutamate transport in via proton symport (periplasm), encoded by ECDH1ME8569_1578 or ECDH1ME8569_3373 or ECDH1ME8569_3990 or ECDH1ME8569_0668.
- L-alanine-L-glutamate [periplasm] + H+ [periplasm] => L-alanine-L-glutamate [cytosol] + H+ [cytosol]. L-alanyl-L-glutamate transport in via proton symport (periplasm), encoded by ECDH1ME8569_1578 or ECDH1ME8569_3373 or ECDH1ME8569_3990 or ECDH1ME8569_0668.
- ATP [cytosol] + H2O [cytosol] + L-Leucine [periplasm] => ADP [cytosol] + H+ [cytosol] + L-Leucine [cytosol] + Phosphate [cytosol]. L-leucine transport via ABC system (periplasm), encoded by (ECDH1ME8569_3331 and ECDH1ME8569_3332 and ECDH1ME8569_3334 and ECDH1ME8569_3337 and ECDH1ME8569_3333) or (ECDH1ME8569_3331 and ECDH1ME8569_3332 and ECDH1ME8569_3334 and ECDH1ME8569_3335 and ECDH1ME8569_3333).
- H+ [periplasm] + L-Leucine [periplasm] <=> H+ [cytosol] + L-Leucine [cytosol]. L-leucine reversible transport via proton symport (periplasm), encoded by ECDH1ME8569_0386.
- H+ [periplasm] + Lipoate [periplasm] => H+ [cytosol] + Lipoate [cytosol]. Lipoate transport via proton symport (periplasm), no gene assigned.
- H+ [periplasm] + L-Lyxose [periplasm] => H+ [cytosol] + L-Lyxose [cytosol]. L-Lyxose transport via proton symport (periplasm), encoded by ECDH1ME8569_3777.
- 2 H+ [periplasm] + D-Malate [periplasm] => 2 H+ [cytosol] + D-Malate [cytosol]. D-Malate transport via proton symport (2 H) (periplasm), encoded by ECDH1ME8569_3407.
- ATP [cytosol] + H2O [cytosol] + Maltohexaose [periplasm] => ADP [cytosol] + H+ [cytosol] + Maltohexaose [cytosol] + Phosphate [cytosol]. maltohexaose transport via ABC system (periplasm), encoded by ECDH1ME8569_3890 and ECDH1ME8569_3889 and ECDH1ME8569_3888 and ECDH1ME8569_3891.
- ATP [cytosol] + H2O [cytosol] + Maltopentaose [periplasm] => ADP [cytosol] + H+ [cytosol] + Maltopentaose [cytosol] + Phosphate [cytosol]. maltopentaose transport via ABC system (periplasm), encoded by ECDH1ME8569_3890 and ECDH1ME8569_3889 and ECDH1ME8569_3888 and ECDH1ME8569_3891.
- ATP [cytosol] + H2O [cytosol] + Maltotriose [periplasm] => ADP [cytosol] + H+ [cytosol] + Maltotriose [cytosol] + Phosphate [cytosol]. Maltotriose transport via ABC system (periplasm) (EC 3.6.3), encoded by ECDH1ME8569_3890 and ECDH1ME8569_3889 and ECDH1ME8569_3888 and ECDH1ME8569_3891.
- ATP [cytosol] + H2O [cytosol] + Maltotetraose [periplasm] => ADP [cytosol] + H+ [cytosol] + Maltotetraose [cytosol] + Phosphate [cytosol]. maltotetraose transport via ABC system (periplasm) (EC 3.6.3), encoded by ECDH1ME8569_3890 and ECDH1ME8569_3889 and ECDH1ME8569_3888 and ECDH1ME8569_3891.
- ATP [cytosol] + H2O [cytosol] + Maltose [periplasm] => ADP [cytosol] + H+ [cytosol] + Maltose [cytosol] + Phosphate [cytosol]. maltose transport via ABC system (periplasm) (EC 3.6.3.19), encoded by ECDH1ME8569_3890 and ECDH1ME8569_3889 and ECDH1ME8569_3888 and ECDH1ME8569_3891.
- Maltose [periplasm] + Phosphoenolpyruvate [cytosol] => Maltose 6'-phosphate [cytosol] + Pyruvate [cytosol]. maltose transport via PEP:Pyr PTS (periplasm), encoded by ECDH1ME8569_2351 and ECDH1ME8569_1564 and ECDH1ME8569_2349 and ECDH1ME8569_2350.
- D-Mannose 6-phosphate [periplasm] + 2 Phosphate [cytosol] => D-Mannose 6-phosphate [cytosol] + 2 Phosphate [periplasm]. Mannose-6-phosphate transport via phosphate antiport (periplasm), encoded by ECDH1ME8569_3551.
- 2(alpha-D-Mannosyl)-D-glycerate [periplasm] + Phosphoenolpyruvate [cytosol] => 2(alpha-D-Mannosyl-6-phosphate)-D-glycerate [cytosol] + Pyruvate [cytosol]. 2-O-alpha-mannosyl-D-glycerate transport via PEP:Pyr PTS (periplasm), encoded by ECDH1ME8569_0689 and ECDH1ME8569_2349 and ECDH1ME8569_2350.
- D-Mannose [periplasm] + Phosphoenolpyruvate [cytosol] => D-Mannose 6-phosphate [cytosol] + Pyruvate [cytosol]. D-mannose transport via PEP:Pyr PTS (periplasm), encoded by ECDH1ME8569_1762 and ECDH1ME8569_1763 and ECDH1ME8569_1764 and ECDH1ME8569_2349 and ECDH1ME8569_2350.
- Methanol [periplasm] <=> Methanol [cytosol]. Methanol reversible transport via diffusion (periplasm), spontaneous (no gene).
- ATP [cytosol] + H2O [cytosol] + D-Methionine [periplasm] => ADP [cytosol] + H+ [cytosol] + D-Methionine [cytosol] + Phosphate [cytosol]. D-methionine transport via ABC system (periplasm), encoded by ECDH1ME8569_0192 and ECDH1ME8569_0193 and ECDH1ME8569_0191.
- ATP [cytosol] + H2O [cytosol] + L-Methionine Sulfoxide [periplasm] => ADP [cytosol] + H+ [cytosol] + L-Methionine Sulfoxide [cytosol] + Phosphate [cytosol]. L-methionine S-oxide transport via ABC system (periplasm), no gene assigned.
- ATP [cytosol] + H2O [cytosol] + L-methionine-R-sulfoxide [periplasm] => ADP [cytosol] + H+ [cytosol] + L-methionine-R-sulfoxide [cytosol] + Phosphate [cytosol]. L-methionine R-oxide transport via ABC system (periplasm), no gene assigned.
- ATP [cytosol] + H2O [cytosol] + L-Methionine [periplasm] => ADP [cytosol] + H+ [cytosol] + L-Methionine [cytosol] + Phosphate [cytosol]. L-methionine transport via ABC system (periplasm), encoded by ECDH1ME8569_0192 and ECDH1ME8569_0193 and ECDH1ME8569_0191.
- H+ [periplasm] + S-Methyl-L-methionine [periplasm] => H+ [cytosol] + S-Methyl-L-methionine [cytosol]. S-methylmethionine permease (periplasm), encoded by ECDH1ME8569_0248.
- D-Mannitol [periplasm] + Phosphoenolpyruvate [cytosol] => D-Mannitol 1-phosphate [cytosol] + Pyruvate [cytosol]. mannitol transport via PEP:Pyr PTS (periplasm), encoded by ECDH1ME8569_3483 and ECDH1ME8569_2349 and ECDH1ME8569_2350.
- H+ [periplasm] + Mn2+ [periplasm] => H+ [cytosol] + Mn2+ [cytosol]. manganese (Mn+2) transport in via proton symport (periplasm), encoded by ECDH1ME8569_2330.
- ATP [cytosol] + H2O [cytosol] + methanesulfonate [periplasm] => ADP [cytosol] + H+ [cytosol] + methanesulfonate [cytosol] + Phosphate [cytosol]. methanesulfonate transport via ABC system (periplasm), encoded by ECDH1ME8569_0887 and ECDH1ME8569_0884 and ECDH1ME8569_0885.
- Nicotinate [periplasm] => Nicotinate [cytosol]. Nicotinic acid uptake (periplasm), no gene assigned.
- NMN [periplasm] => NMN [cytosol]. NMN permease (periplasm), encoded by ECDH1ME8569_0704.
- H2O [cytosol] + NMN [periplasm] => H+ [cytosol] + Nicotinamide [cytosol] + alpha-D-Ribose 5-phosphate [cytosol]. NMN transport via NMN glycohydrolase (periplasm) (EC 3.2.2.14), no gene assigned.
- 2 H+ [periplasm] + Orotate [periplasm] => 2 H+ [cytosol] + Orotate [cytosol]. Orotate transport via proton symport (2 H) (periplasm), encoded by ECDH1ME8569_3407.
- ATP [cytosol] + H2O [cytosol] + 1,2-didodecanoyl-sn-glycerol 3-phosphate [cytosol] => ADP [cytosol] + H+ [cytosol] + 1,2-didodecanoyl-sn-glycerol 3-phosphate [periplasm] + Phosphate [cytosol]. phosphatidate transport via ABC system (n-C12:0, periplasm), encoded by ECDH1ME8569_0865.
- ATP [cytosol] + H2O [cytosol] + 1,2-ditetradecanoyl-sn-glycerol 3-phosphate [cytosol] => ADP [cytosol] + H+ [cytosol] + 1,2-ditetradecanoyl-sn-glycerol 3-phosphate [periplasm] + Phosphate [cytosol]. phosphatidate transport via ABC system (n-C14:0, periplasm), encoded by ECDH1ME8569_0865.
- ATP [cytosol] + H2O [cytosol] + 1,2-ditetradec-7-enoyl-sn-glycerol 3-phosphate [cytosol] => ADP [cytosol] + H+ [cytosol] + 1,2-ditetradec-7-enoyl-sn-glycerol 3-phosphate [periplasm] + Phosphate [cytosol]. phosphatidate transport via ABC system (n-C14:1, periplasm), encoded by ECDH1ME8569_0865.
- ATP [cytosol] + H2O [cytosol] + 1,2-dihexadecanoyl-sn-glycerol 3-phosphate [cytosol] => ADP [cytosol] + H+ [cytosol] + 1,2-dihexadecanoyl-sn-glycerol 3-phosphate [periplasm] + Phosphate [cytosol]. phosphatidate transport via ABC system (n-C16:0, periplasm), encoded by ECDH1ME8569_0865.
- ATP [cytosol] + H2O [cytosol] + 1,2-dihexadec-9-enoyl-sn-glycerol 3-phosphate [cytosol] => ADP [cytosol] + H+ [cytosol] + 1,2-dihexadec-9-enoyl-sn-glycerol 3-phosphate [periplasm] + Phosphate [cytosol]. phosphatidate transport via ABC system (n-C16:1, periplasm), encoded by ECDH1ME8569_0865.
- ATP [cytosol] + H2O [cytosol] + 1,2-dioctadecanoyl-sn-glycerol 3-phosphate [cytosol] => ADP [cytosol] + H+ [cytosol] + 1,2-dioctadecanoyl-sn-glycerol 3-phosphate [periplasm] + Phosphate [cytosol]. phosphatidate transport via ABC system (n-C18:0, periplasm), encoded by ECDH1ME8569_0865.
- ATP [cytosol] + H2O [cytosol] + 1,2-dioctadec-11-enoyl-sn-glycerol 3-phosphate [cytosol] => ADP [cytosol] + H+ [cytosol] + 1,2-dioctadec-11-enoyl-sn-glycerol 3-phosphate [periplasm] + Phosphate [cytosol]. phosphatidate transport via ABC system (n-C18:1, periplasm), encoded by ECDH1ME8569_0865.
- H+ [periplasm] + Phenylacetaldehyde [periplasm] <=> H+ [cytosol] + Phenylacetaldehyde [cytosol]. phenylacetaldehyde reversible transport via proton symport (periplasm), no gene assigned.
- ATP [cytosol] + H2O [cytosol] + phosphatidylethanolamine (didodecanoyl, n-C12:0) [cytosol] => ADP [cytosol] + H+ [cytosol] + phosphatidylethanolamine (didodecanoyl, n-C12:0) [periplasm] + Phosphate [cytosol]. phosphatidylethanolamine transport via ABC system (n-C12:0, periplasm), encoded by ECDH1ME8569_0865.
- ATP [cytosol] + H2O [cytosol] + phosphatidylethanolamine (ditetradecanoyl, n-C14:0) [cytosol] => ADP [cytosol] + H+ [cytosol] + phosphatidylethanolamine (ditetradecanoyl, n-C14:0) [periplasm] + Phosphate [cytosol]. phosphatidylethanolamine transport via ABC system (n-C14:0, periplasm), encoded by ECDH1ME8569_0865.
- ATP [cytosol] + H2O [cytosol] + phosphatidylethanolamine (ditetradec-7-enoyl, n-C14:1) [cytosol] => ADP [cytosol] + H+ [cytosol] + phosphatidylethanolamine (ditetradec-7-enoyl, n-C14:1) [periplasm] + Phosphate [cytosol]. phosphatidylethanolamine transport via ABC system (n-C14:1, periplasm), encoded by ECDH1ME8569_0865.
- ATP [cytosol] + H2O [cytosol] + phosphatidylethanolamine (dihexadecanoyl, n-C16:0) [cytosol] => ADP [cytosol] + H+ [cytosol] + phosphatidylethanolamine (dihexadecanoyl, n-C16:0) [periplasm] + Phosphate [cytosol]. phosphatidylethanolamine transport via ABC system (n-C16:0, periplasm), encoded by ECDH1ME8569_0865.
- ATP [cytosol] + H2O [cytosol] + phosphatidylethanolamine (dihexadec-9enoyl, n-C16:1) [cytosol] => ADP [cytosol] + H+ [cytosol] + phosphatidylethanolamine (dihexadec-9enoyl, n-C16:1) [periplasm] + Phosphate [cytosol]. phosphatidylethanolamine transport via ABC system (n-C16:1, periplasm), encoded by ECDH1ME8569_0865.
- ATP [cytosol] + H2O [cytosol] + phosphatidylethanolamine (dioctadecanoyl, n-C18:0) [cytosol] => ADP [cytosol] + H+ [cytosol] + phosphatidylethanolamine (dioctadecanoyl, n-C18:0) [periplasm] + Phosphate [cytosol]. phosphatidylethanolamine transport via ABC system (n-C18:0, periplasm), encoded by ECDH1ME8569_0865.
- ATP [cytosol] + H2O [cytosol] + phosphatidylethanolamine (dioctadec-11-enoyl, n-C18:1) [cytosol] => ADP [cytosol] + H+ [cytosol] + phosphatidylethanolamine (dioctadec-11-enoyl, n-C18:1) [periplasm] + Phosphate [cytosol]. phosphatidylethanolamine transport via ABC system (n-C18:1, periplasm), encoded by ECDH1ME8569_0865.
- ATP [cytosol] + H2O [cytosol] + Phosphatidylglycerol (didodecanoyl, n-C12:0) [cytosol] => ADP [cytosol] + H+ [cytosol] + Phosphatidylglycerol (didodecanoyl, n-C12:0) [periplasm] + Phosphate [cytosol]. phosphatidylglycerol transport via ABC system (n-C12:0, periplasm), encoded by ECDH1ME8569_0865.
- ATP [cytosol] + H2O [cytosol] + Phosphatidylglycerol (ditetradecanoyl, n-C14:0) [cytosol] => ADP [cytosol] + H+ [cytosol] + Phosphatidylglycerol (ditetradecanoyl, n-C14:0) [periplasm] + Phosphate [cytosol]. phosphatidylglycerol transport via ABC system (n-C14:0, periplasm), encoded by ECDH1ME8569_0865.
- ATP [cytosol] + H2O [cytosol] + Phosphatidylglycerol (ditetradec-7-enoyl, n-C14:1) [cytosol] => ADP [cytosol] + H+ [cytosol] + Phosphatidylglycerol (ditetradec-7-enoyl, n-C14:1) [periplasm] + Phosphate [cytosol]. phosphatidylglycerol transport via ABC system (n-C14:1, periplasm), encoded by ECDH1ME8569_0865.
- ATP [cytosol] + H2O [cytosol] + Phosphatidylglycerol (dihexadecanoyl, n-C16:0) [cytosol] => ADP [cytosol] + H+ [cytosol] + Phosphatidylglycerol (dihexadecanoyl, n-C16:0) [periplasm] + Phosphate [cytosol]. phosphatidylglycerol transport via ABC system (n-C16:0, periplasm), encoded by ECDH1ME8569_0865.
- ATP [cytosol] + H2O [cytosol] + Phosphatidylglycerol (dihexadec-9-enoyl, n-C16:1) [cytosol] => ADP [cytosol] + H+ [cytosol] + Phosphatidylglycerol (dihexadec-9-enoyl, n-C16:1) [periplasm] + Phosphate [cytosol]. phosphatidylglycerol transport via ABC system (n-C16:1, periplasm), encoded by ECDH1ME8569_0865.
- ATP [cytosol] + H2O [cytosol] + Phosphatidylglycerol (dioctadecanoyl, n-C18:0) [cytosol] => ADP [cytosol] + H+ [cytosol] + Phosphatidylglycerol (dioctadecanoyl, n-C18:0) [periplasm] + Phosphate [cytosol]. phosphatidylglycerol transport via ABC system (n-C18:0, periplasm), encoded by ECDH1ME8569_0865.
- ATP [cytosol] + H2O [cytosol] + Phosphatidylglycerol (dioctadec-11-enoyl, n-C18:1) [cytosol] => ADP [cytosol] + H+ [cytosol] + Phosphatidylglycerol (dioctadec-11-enoyl, n-C18:1) [periplasm] + Phosphate [cytosol]. phosphatidylglycerol transport via ABC system (n-C18:1, periplasm), encoded by ECDH1ME8569_0865.
- ATP [cytosol] + H2O [cytosol] + Phosphatidylglycerophosphate (didodecanoyl, n-C12:0) [cytosol] => ADP [cytosol] + H+ [cytosol] + Phosphatidylglycerophosphate (didodecanoyl, n-C12:0) [periplasm] + Phosphate [cytosol]. phosphatidylglycerophosphate transport via ABC system (n-C12:0, periplasm), encoded by ECDH1ME8569_0865.
- ATP [cytosol] + H2O [cytosol] + Phosphatidylglycerophosphate (ditetradecanoyl, n-C14:0) [cytosol] => ADP [cytosol] + H+ [cytosol] + Phosphatidylglycerophosphate (ditetradecanoyl, n-C14:0) [periplasm] + Phosphate [cytosol]. phosphatidylglycerophosphate transport via ABC system (n-C14:0, periplasm), encoded by ECDH1ME8569_0865.
- ATP [cytosol] + H2O [cytosol] + Phosphatidylglycerophosphate (ditetradec-7-enoyl, n-C14:1) [cytosol] => ADP [cytosol] + H+ [cytosol] + Phosphatidylglycerophosphate (ditetradec-7-enoyl, n-C14:1) [periplasm] + Phosphate [cytosol]. phosphatidylglycerophosphate transport via ABC system (n-C14:1, periplasm), encoded by ECDH1ME8569_0865.
- ATP [cytosol] + H2O [cytosol] + Phosphatidylglycerophosphate (dihexadecanoyl, n-C16:0) [cytosol] => ADP [cytosol] + H+ [cytosol] + Phosphatidylglycerophosphate (dihexadecanoyl, n-C16:0) [periplasm] + Phosphate [cytosol]. phosphatidylglycerophosphate transport via ABC system (n-C16:0, periplasm), encoded by ECDH1ME8569_0865.
- ATP [cytosol] + H2O [cytosol] + Phosphatidylglycerophosphate (dihexadec-9-enoyl, n-C16:1) [cytosol] => ADP [cytosol] + H+ [cytosol] + Phosphatidylglycerophosphate (dihexadec-9-enoyl, n-C16:1) [periplasm] + Phosphate [cytosol]. phosphatidylglycerophosphate transport via ABC system (n-C16:1, periplasm), encoded by ECDH1ME8569_0865.
- ATP [cytosol] + H2O [cytosol] + Phosphatidylglycerophosphate (dioctadecanoyl, n-C18:0) [cytosol] => ADP [cytosol] + H+ [cytosol] + Phosphatidylglycerophosphate (dioctadecanoyl, n-C18:0) [periplasm] + Phosphate [cytosol]. phosphatidylglycerophosphate transport via ABC system (n-C18:0, periplasm), encoded by ECDH1ME8569_0865.
- ATP [cytosol] + H2O [cytosol] + Phosphatidylglycerophosphate (dioctadec-11-enoyl, n-C18:1) [cytosol] => ADP [cytosol] + H+ [cytosol] + Phosphatidylglycerophosphate (dioctadec-11-enoyl, n-C18:1) [periplasm] + Phosphate [cytosol]. phosphatidylglycerophosphate transport via ABC system (n-C18:1, periplasm), encoded by ECDH1ME8569_0865.
- ATP [cytosol] + H2O [cytosol] + Protoheme [cytosol] => ADP [cytosol] + H+ [cytosol] + Protoheme [periplasm] + Phosphate [cytosol]. protoheme transport via ABC system (periplasm) (EC 3.6.3.41), encoded by ECDH1ME8569_2136 and ECDH1ME8569_2135 and ECDH1ME8569_2134 and ECDH1ME8569_2133 and ECDH1ME8569_2132.
- H+ [periplasm] + L-Phenylalanine [periplasm] <=> H+ [cytosol] + L-Phenylalanine [cytosol]. L-phenylalanine reversible transport via proton symport (periplasm), encoded by ECDH1ME8569_1416 or ECDH1ME8569_0106 or ECDH1ME8569_0544.
- Sodium [periplasm] + (R)-Pantothenate [periplasm] => Sodium [cytosol] + (R)-Pantothenate [cytosol]. Pantothenate sodium symporter (periplasm), encoded by ECDH1ME8569_3144.
- Propanal [cytosol] <=> Propanal [periplasm]. propanal transport via channel (periplasm), no gene assigned.
- Sodium [periplasm] + Propionate (n-C3:0) [periplasm] => Sodium [cytosol] + Propionate (n-C3:0) [cytosol]. Na+/Propionate symporter (periplasm), encoded by ECDH1ME8569_0970.
- H+ [periplasm] + Phenylpropanoate [periplasm] <=> H+ [cytosol] + Phenylpropanoate [cytosol]. 3-phenylpropionate transport via proton symport, reversible (periplasm), encoded by ECDH1ME8569_2463.
- ATP [cytosol] + H2O [cytosol] + L-Prolinylglycine [periplasm] => ADP [cytosol] + H+ [cytosol] + Phosphate [cytosol] + L-Prolinylglycine [cytosol]. L-Prolinylglycine (Pro-Gly) transport via ABC system (periplasm), encoded by ECDH1ME8569_3424 and ECDH1ME8569_3423 and ECDH1ME8569_3422 and ECDH1ME8569_3421 and ECDH1ME8569_3420.
- ATP [cytosol] + H2O [cytosol] + L-Proline [periplasm] => ADP [cytosol] + H+ [cytosol] + Phosphate [cytosol] + L-Proline [cytosol]. L-proline transport via ABC system (periplasm), encoded by ECDH1ME8569_2593 and ECDH1ME8569_2594 and ECDH1ME8569_2595.
- H+ [periplasm] + L-Proline [periplasm] <=> H+ [cytosol] + L-Proline [cytosol]. L-proline reversible transport via proton symport (periplasm), encoded by ECDH1ME8569_3970.
- Sodium [periplasm] + L-Proline [periplasm] => Sodium [cytosol] + L-Proline [cytosol]. Na+/Proline-L symporter (periplasm), encoded by ECDH1ME8569_0970.
- H+ [periplasm] + psicoselysine [periplasm] => H+ [cytosol] + psicoselysine [cytosol]. psicoselysine transport via proton symport (periplasm), encoded by ECDH1ME8569_3250.
- ATP [cytosol] + H2O [cytosol] + Putrescine [periplasm] => ADP [cytosol] + H+ [cytosol] + Phosphate [cytosol] + Putrescine [cytosol]. putrescine transport via ABC system (periplasm) (EC 3.6.3.31), encoded by (ECDH1ME8569_0806 and ECDH1ME8569_0807 and ECDH1ME8569_0808 and ECDH1ME8569_0809) or (ECDH1ME8569_1062 and ECDH1ME8569_1060 and ECDH1ME8569_1059 and ECDH1ME8569_1058) or (ECDH1ME8569_1383 and ECDH1ME8569_1384 and ECDH1ME8569_1385 and ECDH1ME8569_1386).
- Ornithine [cytosol] + Putrescine [periplasm] <=> Ornithine [periplasm] + Putrescine [cytosol]. putrescine/ornithine antiporter (periplasm), encoded by ECDH1ME8569_0650.
- L-Arginine [periplasm] + Ornithine [cytosol] <=> L-Arginine [cytosol] + Ornithine [periplasm]. arginine/ornithine antiporter (periplasm), encoded by ECDH1ME8569_1548.
- Agmatine [cytosol] + L-Arginine [periplasm] <=> Agmatine [periplasm] + L-Arginine [cytosol]. Arginine/agmatine antiport (periplasm), encoded by ECDH1ME8569_3974.
- L-Arginine [cytosol] + H+ [periplasm] => L-Arginine [periplasm] + H+ [cytosol]. L-arginine transport out via proton antiport (cytoplasm to periplasm), encoded by ECDH1ME8569_2824.
- L-Arginine [periplasm] + ATP [cytosol] + H2O [cytosol] => ADP [cytosol] + L-Arginine [cytosol] + H+ [cytosol] + Phosphate [cytosol]. L-arginine transport via ABC system (periplasm) (EC 3.6.3.21), encoded by (ECDH1ME8569_2248 and ECDH1ME8569_2245 and ECDH1ME8569_2244 and ECDH1ME8569_2246) or (ECDH1ME8569_0815 and ECDH1ME8569_0812 and ECDH1ME8569_0813 and ECDH1ME8569_0816 and ECDH1ME8569_0814).
- ATP [cytosol] + H2O [cytosol] + Ornithine [periplasm] => ADP [cytosol] + H+ [cytosol] + Ornithine [cytosol] + Phosphate [cytosol]. ornithine transport via ABC system (periplasm) (EC 3.6.3.21), encoded by ECDH1ME8569_2248 and ECDH1ME8569_2245 and ECDH1ME8569_2244 and ECDH1ME8569_2246.
- H+ [periplasm] + Putrescine [periplasm] => H+ [cytosol] + Putrescine [cytosol]. putrescine transport in via proton symport, encoded by ECDH1ME8569_1238 or ECDH1ME8569_0650.
- Pyridoxamine [periplasm] => Pyridoxamine [cytosol]. pyridoxamine import, no gene assigned.
- Pyridoxine [periplasm] => Pyridoxine [cytosol]. pyridoxine import, no gene assigned.
- Pyridoxal [periplasm] => Pyridoxal [cytosol]. pyridoxal import, no gene assigned.
- Quinate [periplasm] <=> Quinate [cytosol]. Quinate transport (periplasm), no gene assigned.
- ATP [cytosol] + H2O [cytosol] + D-Ribose [periplasm] => ADP [cytosol] + H+ [cytosol] + Phosphate [cytosol] + D-Ribose [cytosol]. D-ribose transport via ABC system (periplasm) (EC 3.6.3.17), encoded by (ECDH1ME8569_4087 and ECDH1ME8569_4084 and ECDH1ME8569_4085 and ECDH1ME8569_4086) or (ECDH1ME8569_3637 and ECDH1ME8569_3639 and ECDH1ME8569_3638 and ECDH1ME8569_3636) or (ECDH1ME8569_3946 and ECDH1ME8569_3947 and ECDH1ME8569_3945).
- H+ [periplasm] + L-Rhamnose [periplasm] => H+ [cytosol] + L-Rhamnose [cytosol]. L-rhamnose transport via proton symport (periplasm), encoded by ECDH1ME8569_3777.
- Phosphoenolpyruvate [cytosol] + D-Sorbitol [periplasm] => Pyruvate [cytosol] + D-Sorbitol 6-phosphate [cytosol]. D-sorbitol transport via PEP:Pyr PTS (periplasm), encoded by ECDH1ME8569_2349 and ECDH1ME8569_2350 and ECDH1ME8569_2612 and ECDH1ME8569_2614 and ECDH1ME8569_2613.
- H+ [periplasm] + L-Serine [periplasm] <=> H+ [cytosol] + L-Serine [cytosol]. L-serine reversible transport via proton symport (periplasm), encoded by ECDH1ME8569_2706 or ECDH1ME8569_3009.
- Sodium [periplasm] + L-Serine [periplasm] => Sodium [cytosol] + L-Serine [cytosol]. L-serine via sodium symport (periplasm), encoded by ECDH1ME8569_2984.
- H+ [periplasm] + Shikimate [periplasm] => H+ [cytosol] + Shikimate [cytosol]. shikimate transport in via proton symport (periplasm), encoded by ECDH1ME8569_1919.
- Phosphoenolpyruvate [cytosol] + Sucrose [periplasm] => Pyruvate [cytosol] + Sucrose 6-phosphate [cytosol]. sucrose transport via PEP:Pyr  (periplasm), encoded by ECDH1ME8569_2351 and ECDH1ME8569_2363 and ECDH1ME8569_2349 and ECDH1ME8569_2350.
- ATP [cytosol] + H2O [cytosol] + sulfoacetate [periplasm] => ADP [cytosol] + H+ [cytosol] + Phosphate [cytosol] + sulfoacetate [cytosol]. sulfoacetate transport via ABC system (periplasm), encoded by ECDH1ME8569_0887 and ECDH1ME8569_0884 and ECDH1ME8569_0885.
- 3 H+ [periplasm] + D-tartrate [periplasm] => 3 H+ [cytosol] + D-tartrate [cytosol]. D-tartrate transport via proton symport (3 H) (periplasm), encoded by ECDH1ME8569_3982.
- ATP [cytosol] + H2O [cytosol] + Taurine [periplasm] => ADP [cytosol] + H+ [cytosol] + Phosphate [cytosol] + Taurine [cytosol]. taurine transport via ABC system (periplasm) (EC 3.6.3.36), encoded by ECDH1ME8569_0352 and ECDH1ME8569_0353 and ECDH1ME8569_0354.
- protein disulfide isomerase II (oxidized) [periplasm] + fused thiol:disulfide interchange protein (reduced) [cytosol] => protein disulfide isomerase II (reduced) [periplasm] + fused thiol:disulfide interchange protein (oxidized) [cytosol]. thiol:disulfide reductase (DsbC), encoded by ECDH1ME8569_2795 and ECDH1ME8569_3994.
- fused thiol:disulfide interchange protein (reduced) [cytosol] + periplasmic disulfide isomerase/thiol-disulphide oxidase (oxidized) [periplasm] => fused thiol:disulfide interchange protein (oxidized) [cytosol] + periplasmic disulfide isomerase/thiol-disulphide oxidase (reduced) [periplasm]. thiol:disulfide reductase (DsbG), encoded by ECDH1ME8569_3994 and ECDH1ME8569_0575.
- H+ [periplasm] + Thymidine [periplasm] => H+ [cytosol] + Thymidine [cytosol]. thymidine transport in via proton symport (periplasm), encoded by ECDH1ME8569_2331 or ECDH1ME8569_2864.
- ATP [cytosol] + H2O [cytosol] + Thiamin [periplasm] => ADP [cytosol] + H+ [cytosol] + Phosphate [cytosol] + Thiamin [cytosol]. thiamine transport via ABC system (periplasm), encoded by ECDH1ME8569_0067 and ECDH1ME8569_0066 and ECDH1ME8569_0065.
- H+ [periplasm] + Thymine [cytosol] => H+ [cytosol] + Thymine [periplasm]. thymine transport out via proton antiport (periplasm), no gene assigned.
- Phosphoenolpyruvate [cytosol] + Trehalose [periplasm] => Pyruvate [cytosol] + alpha,alpha'-Trehalose 6-phosphate [cytosol]. trehalose transport via PEP:Pyr PTS (periplasm) (EC 2.7.1.69), encoded by ECDH1ME8569_2351 and ECDH1ME8569_2349 and ECDH1ME8569_2350 and ECDH1ME8569_4096.
- H+ [periplasm] + L-Tryptophan [periplasm] <=> H+ [cytosol] + L-Tryptophan [cytosol]. L-tryptophan reversible transport via proton symport (periplasm), encoded by ECDH1ME8569_3052 or ECDH1ME8569_o0073 or ECDH1ME8569_1416 or ECDH1ME8569_0106.
- H+ [periplasm] + L-Tyrosine [periplasm] <=> H+ [cytosol] + L-Tyrosine [cytosol]. L-tyrosine reversible transport via proton symport (periplasm), encoded by ECDH1ME8569_1416 or ECDH1ME8569_1850 or ECDH1ME8569_0106 or ECDH1ME8569_0544.
- H+ [periplasm] + Uracil [periplasm] => H+ [cytosol] + Uracil [cytosol]. uracil transport in via proton symport (periplasm), encoded by ECDH1ME8569_2423.
- Urea [periplasm] <=> Urea [cytosol]. Urea transport via facilitate diffusion (periplasm), encoded by ECDH1ME8569_3796.
- H+ [periplasm] + Uridine [periplasm] => H+ [cytosol] + Uridine [cytosol]. uridine transport in via proton symport (periplasm), encoded by ECDH1ME8569_2331 or ECDH1ME8569_2864.
- ATP [cytosol] + H2O [cytosol] + L-Valine [periplasm] => ADP [cytosol] + H+ [cytosol] + Phosphate [cytosol] + L-Valine [cytosol]. L-valine transport via ABC system (periplasm), encoded by ECDH1ME8569_3331 and ECDH1ME8569_3332 and ECDH1ME8569_3334 and ECDH1ME8569_3337 and ECDH1ME8569_3333.
- H+ [periplasm] + L-Valine [periplasm] <=> H+ [cytosol] + L-Valine [cytosol]. L-valine reversible transport via proton symport (periplasm), encoded by ECDH1ME8569_0386 or (ECDH1ME8569_2599 and ECDH1ME8569_2598).
- H+ [periplasm] + Xanthine [periplasm] => H+ [cytosol] + Xanthine [cytosol]. xanthine transport in via proton symport (periplasm), encoded by ECDH1ME8569_3539 or ECDH1ME8569_2785.
- Xanthine [periplasm] <=> Xanthine [cytosol]. xanthine reversible transport (periplasm), no gene assigned.
- H+ [periplasm] + Xanthosine [periplasm] <=> H+ [cytosol] + Xanthosine [cytosol]. Xanthosine transport via proton symport (periplasm), encoded by ECDH1ME8569_2339.
- H+ [periplasm] + L-Xylulose [periplasm] => H+ [cytosol] + L-Xylulose [cytosol]. L-xylulose transport in via proton symport (periplasm), encoded by ECDH1ME8569_3458 and ECDH1ME8569_3459 and ECDH1ME8569_3460.
- ATP [cytosol] + H2O [cytosol] + D-Xylose [periplasm] => ADP [cytosol] + H+ [cytosol] + Phosphate [cytosol] + D-Xylose [cytosol]. D-xylose transport via ABC system (periplasm), encoded by ECDH1ME8569_3447 and ECDH1ME8569_3448 and ECDH1ME8569_3449.
- H+ [periplasm] + D-Xylose [periplasm] => H+ [cytosol] + D-Xylose [cytosol]. D-xylose transport in via proton symport (periplasm), encoded by ECDH1ME8569_3887.
- L-tartrate [periplasm] <=> L-tartrate [cytosol]. Tartrate facilitated transport periplasm, no gene assigned.
- Succinate [cytosol] + L-tartrate [periplasm] <=> Succinate [periplasm] + L-tartrate [cytosol]. Tartrate/succinate antiporter (periplasm), encoded by ECDH1ME8569_2959.
- 2 H+ [periplasm] + Succinate [periplasm] => 2 H+ [cytosol] + Succinate [cytosol]. succinate transport via proton symport (2 H) (periplasm), encoded by ECDH1ME8569_3407.
- Citrate [periplasm] + Succinate [cytosol] => Citrate [cytosol] + Succinate [periplasm]. Citrate transport via succinate antiport (periplasm), encoded by ECDH1ME8569_0582.
- Citrate [cytosol] + H+ [periplasm] => Citrate [periplasm] + H+ [cytosol]. citrate transport out via proton antiport (periplasm), no gene assigned.
- 3 H+ [periplasm] + Succinate [periplasm] => 3 H+ [cytosol] + Succinate [cytosol]. Succintate transport via proton symport (3 H) (periplasm), encoded by ECDH1ME8569_3982 or ECDH1ME8569_3996.
- L-Aspartate [periplasm] + Succinate [cytosol] => L-Aspartate [cytosol] + Succinate [periplasm]. succinate:aspartate antiporter (periplasm), encoded by ECDH1ME8569_3996 or ECDH1ME8569_3982 or ECDH1ME8569_o0007. Closed in the default model.
- H+ [periplasm] + Succinate [cytosol] => H+ [cytosol] + Succinate [periplasm]. succinate transport out via proton antiport (periplasm), no gene assigned.
- Fumarate [periplasm] + Succinate [cytosol] => Fumarate [cytosol] + Succinate [periplasm]. succinate:fumarate antiporter (periplasm), encoded by ECDH1ME8569_3982 or ECDH1ME8569_o0007 or ECDH1ME8569_3996. Closed in the default model.
- L-Malate [periplasm] + Succinate [cytosol] => L-Malate [cytosol] + Succinate [periplasm]. succinate:malate antiporter (periplasm), encoded by ECDH1ME8569_3996 or ECDH1ME8569_3982 or ECDH1ME8569_o0007. Closed in the default model.
- H+ [periplasm] + L-Malate [cytosol] => H+ [cytosol] + L-Malate [periplasm]. L-malate transport out via proton antiport (periplasm), no gene assigned.
- 2 H+ [periplasm] + L-Malate [periplasm] => 2 H+ [cytosol] + L-Malate [cytosol]. Malate transport via proton symport (2 H) (periplasm), encoded by ECDH1ME8569_3407.
- 3 H+ [periplasm] + L-Malate [periplasm] => 3 H+ [cytosol] + L-Malate [cytosol]. Malate transport via proton symport (3 H) (periplasm), encoded by ECDH1ME8569_3982 or ECDH1ME8569_3996.
- Succinate [cytosol] + D-tartrate [periplasm] => Succinate [periplasm] + D-tartrate [cytosol]. succinate:D-tartrate antiporter (periplasm), encoded by ECDH1ME8569_3982. Closed in the default model.
- Aminoimidazole-riboside [periplasm] <=> Aminoimidazole-riboside [cytosol]. Aminoimidazole riboside facilitated transport periplasm, no gene assigned.
- ATP [cytosol] + L-Cystine [periplasm] + H2O [cytosol] => ADP [cytosol] + L-Cystine [cytosol] + H+ [cytosol] + Phosphate [cytosol]. L cystine uptake via ABC system periplasm (EC 3.6.3.21), no gene assigned.
- 4-Hydroxy-L-threonine [periplasm] + H+ [periplasm] <=> 4-Hydroxy-L-threonine [cytosol] + H+ [cytosol]. 4-hydroxy-L-threonine transport, encoded by EcDH1_0587.
- 1-deoxy-D-xylulose [periplasm] + H+ [periplasm] => 1-deoxy-D-xylulose [cytosol] + H+ [cytosol]. 1-deoxy-d-xyluose transport, no gene assigned.
- 2 H+ [periplasm] + Oxaloacetate [periplasm] => 2 H+ [cytosol] + Oxaloacetate [cytosol]. Oxaloacetate transport via proton symport 2 H  periplasm, encoded by EcDH1_0185.
- 4-Hydroxyphenylacetate [periplasm] + H+ [periplasm] => 4-Hydroxyphenylacetate [cytosol] + H+ [cytosol]. 4 hydroxyphenylacetate transport in via proton symport periplasm, encoded by EcDH1_1412.
- L-Arabinose [periplasm] + ATP [cytosol] + H2O [cytosol] => ADP [cytosol] + L-Arabinose [cytosol] + H+ [cytosol] + Phosphate [cytosol]. L-arabinose transport via ABC system (periplasm) (EC 3.6.3.17), encoded by ECDH1ME8569_1844 and ECDH1ME8569_1843 and ECDH1ME8569_1842.
- L-Arabinose [periplasm] + H+ [periplasm] <=> L-Arabinose [cytosol] + H+ [cytosol]. L-arabinose transport via proton symport (periplasm), encoded by ECDH1ME8569_2748.
- L-Arabinose [cytosol] + H+ [periplasm] => L-Arabinose [periplasm] + H+ [cytosol]. L-arabinose transport via proton antiport (periplasm), encoded by ECDH1ME8569_1471.
- 1,5-Diaminopentane [cytosol] + H+ [periplasm] + L-Lysine [periplasm] => 1,5-Diaminopentane [periplasm] + H+ [cytosol] + L-Lysine [cytosol]. Lysine/Cadaverine antiporter (periplasm), encoded by ECDH1ME8569_o0081.
- H+ [periplasm] + L-Lysine [cytosol] => H+ [cytosol] + L-Lysine [periplasm]. L-lysine transport out via proton antiport (cytoplasm to periplasm), encoded by ECDH1ME8569_2824.
- ATP [cytosol] + H2O [cytosol] + L-Lysine [periplasm] => ADP [cytosol] + H+ [cytosol] + L-Lysine [cytosol] + Phosphate [cytosol]. L-lysine transport via ABC system (periplasm) (EC 3.6.3.21), encoded by ECDH1ME8569_2248 and ECDH1ME8569_2245 and ECDH1ME8569_2244 and ECDH1ME8569_2246.
- H+ [periplasm] + L-Lysine [periplasm] => H+ [cytosol] + L-Lysine [cytosol]. L-lysine transport in via proton symport (periplasm), encoded by ECDH1ME8569_2092.
- ATP [cytosol] + D-Carnitine [periplasm] + H2O [cytosol] => ADP [cytosol] + D-Carnitine [cytosol] + H+ [cytosol] + Phosphate [cytosol]. D-carnitine transport via ABC system (periplasm), encoded by ECDH1ME8569_2593 and ECDH1ME8569_2594 and ECDH1ME8569_2595.
- D-Carnitine [periplasm] + H+ [periplasm] <=> D-Carnitine [cytosol] + H+ [cytosol]. D-carnitine outward transport (H+ antiport), encoded by ECDH1ME8569_3970.
- D-Carnitine [cytosol] + L-Carnitine [periplasm] => D-Carnitine [periplasm] + L-Carnitine [cytosol]. L-carnitine/D-carnitine antiporter (periplasm), encoded by ECDH1ME8569_0039.
- ATP [cytosol] + L-Cysteine [cytosol] + H2O [cytosol] => ADP [cytosol] + L-Cysteine [periplasm] + H+ [cytosol] + Phosphate [cytosol]. L-cysteine export via ABC system (cytoplasm to periplasm) (EC 3.6.3.21), encoded by ECDH1ME8569_0837 and ECDH1ME8569_0838.
- ATP [cytosol] + L-Cysteine [periplasm] + H2O [cytosol] => ADP [cytosol] + L-Cysteine [cytosol] + H+ [cytosol] + Phosphate [cytosol]. L-cysteine uptake via ABC system (periplasm) (EC 3.6.3.21), no gene assigned.
- L-Cysteine [cytosol] => L-Cysteine [periplasm]. L-cysteine export via facilitated transport, encoded by ECDH1ME8569_2505 or ECDH1ME8569_1476.
- Formate [periplasm] + H+ [periplasm] => Formate [cytosol] + H+ [cytosol]. formate transport via proton symport (uptake only, periplasm), encoded by ECDH1ME8569_0855 or ECDH1ME8569_2418.
- Formate [cytosol] => Formate [periplasm]. formate transport via diffusion (cytoplasm to periplasm), encoded by ECDH1ME8569_0855 or ECDH1ME8569_2418.
- ATP [cytosol] + Reduced glutathione [cytosol] + H2O [cytosol] => ADP [cytosol] + Reduced glutathione [periplasm] + H+ [cytosol] + Phosphate [cytosol]. glutathione export via ABC system (cytoplasm to periplasm), encoded by ECDH1ME8569_0837 and ECDH1ME8569_0838.
- ATP [cytosol] + Reduced glutathione [periplasm] + H2O [cytosol] => ADP [cytosol] + Reduced glutathione [cytosol] + H+ [cytosol] + Phosphate [cytosol]. Reduced glutathione via ABC system (periplasm), encoded by ECDH1ME8569_0782 and gsiB and ECDH1ME8569_0783 and ECDH1ME8569_0784.
- H+ [periplasm] + Indole [periplasm] <=> H+ [cytosol] + Indole [cytosol]. Indole transport via proton symport, reversible (periplasm), encoded by ECDH1ME8569_3052.
- H+ [cytosol] + Indole [cytosol] => H+ [periplasm] + Indole [periplasm]. Indole transport via proton symport; irreversible (periplasm), encoded by EcDH1_3147.
- H+ [periplasm] + Lactose [cytosol] => H+ [cytosol] + Lactose [periplasm]. Lactose transport via proton aniport (periplasm), encoded by ECDH1ME8569_2106 or ECDH1ME8569_0068 or ECDH1ME8569_1471.
- H+ [periplasm] + Lactose [periplasm] <=> H+ [cytosol] + Lactose [cytosol]. Lactose transport via proton symport (periplasm), encoded by ECDH1ME8569_0330.
- H+ [periplasm] + Melibiose [periplasm] => H+ [cytosol] + Melibiose [cytosol]. melibiose transport in via symport (periplasm), encoded by ECDH1ME8569_3979.
- H+ [periplasm] + Melibiose [cytosol] => H+ [cytosol] + Melibiose [periplasm]. melibiose transport in via antiport (periplasm), encoded by ECDH1ME8569_1471.
- ATP [cytosol] + H2O [cytosol] + Spermidine [periplasm] => ADP [cytosol] + H+ [cytosol] + Phosphate [cytosol] + Spermidine [cytosol]. spermidine transport via ABC system (periplasm) (EC 3.6.3.31), encoded by (ECDH1ME8569_1062 and ECDH1ME8569_1060 and ECDH1ME8569_1059 and ECDH1ME8569_1058) or (ECDH1ME8569_1383 and ECDH1ME8569_1384 and ECDH1ME8569_1385 and ECDH1ME8569_1386).
- H+ [periplasm] + Spermidine [cytosol] => H+ [cytosol] + Spermidine [periplasm]. spermidine transport out via proton antiport (periplasm), encoded by ECDH1ME8569_1542 and ECDH1ME8569_1543.
- ATP [cytosol] + H2O [cytosol] + L-Threonine [periplasm] => ADP [cytosol] + H+ [cytosol] + Phosphate [cytosol] + L-Threonine [cytosol]. L-threonine transport via ABC system (periplasm), encoded by ECDH1ME8569_3331 and ECDH1ME8569_3332 and ECDH1ME8569_3334 and ECDH1ME8569_3337 and ECDH1ME8569_3333.
- H+ [periplasm] + L-Threonine [cytosol] => H+ [cytosol] + L-Threonine [periplasm]. L-threonine efflux transport via proton antiport (periplasm), encoded by ECDH1ME8569_0766 or ECDH1ME8569_3702.
- H+ [periplasm] + L-Threonine [periplasm] <=> H+ [cytosol] + L-Threonine [cytosol]. L-threonine reversible transport via proton symport (periplasm), encoded by ECDH1ME8569_3009.
- Sodium [periplasm] + L-Threonine [periplasm] => Sodium [cytosol] + L-Threonine [cytosol]. L-threonine  via sodium symport (periplasm), encoded by ECDH1ME8569_2984.
- D-Arabinose [cytosol] + H+ [periplasm] => D-Arabinose [periplasm] + H+ [cytosol]. D-arabinose transport via proton antiport (periplasm), encoded by EcDH1_2118.
- D-Arabinose [periplasm] + H+ [periplasm] <=> D-Arabinose [cytosol] + H+ [cytosol]. D-arabinose transport via proton symport (periplasm), encoded by EcDH1_0849.
- D-Arabinose [periplasm] + ATP [cytosol] + H2O [cytosol] => ADP [cytosol] + D-Arabinose [cytosol] + H+ [cytosol] + Phosphate [cytosol]. D-arabinose transport via ABC system (periplasm), encoded by EcDH1_1742 and EcDH1_1743 and EcDH1_1744.